De Novo Triacylglycerol Biosynthesis TG(14:1(9Z)/18:0/22:4(7Z,10Z,13Z,16Z)) (SMP0088474, PW089493)

Organism: Rattus norvegicus
Category: Metabolic
Propagated by homology from PW021586

Summary:
A triglyceride (TG, triacylglycerol, TAG, or triacylglyceride) is an ester derived from glycerol and three fatty acids. Triglycerides are the main constituents of body fat in humans and other animals, as well as vegetable fat. They are also present in the blood to enable the bidirectional transference of adipose fat and blood glucose from the liver, and are a major component of human skin oils (Wikipedia). De novo biosynthesis of triglycerides is also known as the phosphatidic acid pathway, and it is mainly associated with the liver and adipose tissue. All membrane-localized enzymes are coloured dark green in the image. First, dihydroxyacetone phosphate (or glycerone phosphate) from glycolysis is used by the cytosolic enzyme glycerol-3-phosphate dehydrogenase [NAD(+)] to synthesize sn-glycerol 3-phosphate. Second, the mitochondrial outer membrane enzyme glycerol-3-phosphate acyltransferase esterifies an acyl-group to the sn-1 position of sn-glycerol 3-phosphate to form 1-acyl-sn-glycerol 3-phosphate (lysophosphatidic acid or LPA). The next three steps are localized to the endoplasmic reticulum membrane. The enzyme 1-acyl-sn-glycerol-3-phosphate acyltransferase converts LPA into phosphatidic acid (1,2-diacyl-sn-glycerol 3-phosphate) by esterifying an acyl-group to the sn-2 position of the glycerol backbone. Next, magnesium-dependent phosphatidate phosphatase catalyzes the conversion of phosphatidic acid into diacylglycerol. Last, the enzyme diacylglycerol O-acyltransferase synthesizes triacylglycerol from diacylglycerol and a fatty acyl-CoA.

Steps:
1. NADH + Dihydroxyacetone phosphate + Hydrogen Ion => NAD + Glycerol 3-phosphate; catalysed by Glycerol-3-phosphate dehydrogenase [NAD(+)], cytoplasmic (Gpd1l)
2. Myristoleoyl-CoA + Glycerol 3-phosphate => Coenzyme A + LPA(14:1(9Z)/0:0); catalysed by Glycerol-3-phosphate acyltransferase 2, mitochondrial (Gpat2)
3. Transport: LPA(14:1(9Z)/0:0) [Mitochondrial Outer Membrane] => LPA(14:1(9Z)/0:0) [Endoplasmic Reticulum Membrane]
4. Stearoyl-CoA + LPA(14:1(9Z)/0:0) => Coenzyme A + PA(14:1(9Z)/18:0); catalysed by 1-acylglycerol-3-phosphate O-acyltransferase 1
5. Water + PA(14:1(9Z)/18:0) => DG(14:1(9Z)/18:0/0:0) + Phosphate; catalysed by Lipin 2
6. DG(14:1(9Z)/18:0/0:0) + Adrenoyl-CoA => Coenzyme A + TG(14:1(9Z)/18:0/22:4(7Z,10Z,13Z,16Z)); catalysed by Diacylglycerol O-acyltransferase (Dgat1)

Linked pathways:
Glycolysis via Dihydroxyacetone phosphate

Proteins:
Glycerol-3-phosphate dehydrogenase [NAD(+)] (Gpd1l, D3ZAP9); Glycerol-3-phosphate acyltransferase 2, mitochondrial (Gpat2, D3ZI76); 1-acylglycerol-3-phosphate O-acyltransferase 1; Lipin 2; Diacylglycerol O-acyltransferase 1 (Dgat1, Q9ERM3)

Metabolites:
Adrenoyl-CoA; Coenzyme A; DG(14:1(9Z)/18:0/0:0); Dihydroxyacetone phosphate; Glycerol 3-phosphate; Hydrogen Ion; LPA(14:1(9Z)/0:0); Myristoleoyl-CoA; NAD; NADH; PA(14:1(9Z)/18:0); Phosphate; Stearoyl-CoA; TG(14:1(9Z)/18:0/22:4(7Z,10Z,13Z,16Z)); Water